One subsystem of Path2Models BMID000000142763, a genome-scale metabolic model of Thermoplasmatales archaeon BRNA1: 21 reactions and 25 genes.
The model assigns no subsystems; reactions are grouped by the KEGG pathway of their KEGG reaction, so a group may be only a fragment of its pathway. Arrows are two-way because the pipeline did not curate directions.

reaction | equation | compartment | EC | gene rule | PMID
L-Cysteine:tRNA(Cys) ligase (AMP-forming) | H(+) + ATP + L-cysteine zwitterion + tRNA(Cys) <-> diphosphate(3-) + AMP + L-cysteinyl-tRNA(Cys) | intracellular | 6.1.1.16 | TALC_00714 | -
L-glutamate:tRNA(Glu) ligase (AMP-forming) | ATP + L-glutamate + tRNA(Glu) <-> diphosphate(3-) + AMP + L-glutamyl-tRNA(Glu) | intracellular | 6.1.1.17, 6.1.1.24 | TALC_00694 | -
Glu-tRNA(Gln):L-glutamine amido-ligase(ADP-forming) | H2O + ATP + L-glutamine zwitterion + L-glutamyl-tRNA(Glu) <-> 2 H(+) + ADP + L-glutamate + Gln-tRNA(Gln) + phosphate | intracellular | 6.3.5.7 | TALC_01348 or TALC_01349 or TALC_01350 or TALC_01506 or TALC_01508 | -
Asp-tRNA(Asn):L-glutamine amido-ligase (ADP-forming) | H2O + ATP + L-glutamine zwitterion + L-aspartyl-tRNA(Asn) <-> 2 H(+) + ADP + L-glutamate + Asn-tRNA(Asn) + phosphate | intracellular | 6.3.5.6 | TALC_01348 or TALC_01349 or TALC_01350 | -
L-Isoleucine:tRNA(Ile) ligase (AMP-forming) | H(+) + diphosphate(3-) + AMP + L-isoleucyl-tRNA(Ile) <-> L-isoleucine zwitterion + ATP + tRNA(Ile) | intracellular | 6.1.1.5 | TALC_00515 | -
L-Histidine:tRNA(His) ligase (AMP-forming) | H(+) + diphosphate(3-) + AMP + L-histidyl-tRNA(His) <-> L-histidine zwitterion + ATP + tRNA(His) | intracellular | 6.1.1.21 | TALC_01206 | -
L-Phenylalanine:tRNA(Ala) ligase (AMP-forming) | H(+) + diphosphate(3-) + AMP + L-phenylalanyl-tRNA(Phe) <-> ATP + tRNA(Phe) + L-phenylalanine | intracellular | 6.1.1.20 | TALC_00911 or TALC_01304 | -
L-Arginine:tRNA(Arg) ligase (AMP-forming) | 2 H(+) + diphosphate(3-) + AMP + Arg-tRNA(Arg) <-> ATP + L-argininium(1+) + tRNA(Arg) | intracellular | 6.1.1.19 | TALC_01299 | -
glycine:tRNA(Gly) ligase (AMP-forming) | H(+) + diphosphate(3-) + AMP + glycyl-tRNA(Gly) <-> glycine + ATP + tRNA(Gly) | intracellular | 6.1.1.14 | TALC_01077 | -
L-Aspartate:tRNA(Asp) ligase (AMP-forming) | ATP + L-aspartate(1-) + tRNA(Asp) <-> diphosphate(3-) + AMP + L-aspartyl-tRNA(Asn) | intracellular | 6.1.1.12, 6.1.1.23 | TALC_00682 or TALC_01351 | -
L-Serine:tRNA(Ser) ligase (AMP-forming) | H(+) + diphosphate(3-) + AMP + L-seryl-tRNA(Ser) <-> ATP + L-serine + tRNA(Ser) | intracellular | 6.1.1.11 | TALC_00442 | -
L-serine:tRNASec ligase (AMP-forming) | H(+) + ATP + L-serine + tRNA(Sec) <-> diphosphate(3-) + AMP + L-seryl-tRNA(Sec) | intracellular | 6.1.1.11 | TALC_00442 | -
L-Methionine:tRNAMet ligase (AMP-forming) | H(+) + diphosphate(3-) + AMP + Met-tRNA(Met) <-> ATP + L-methionine zwitterion + tRNA(Met) | intracellular | 6.1.1.10 | TALC_00661 | -
L-Valine:tRNAVal ligase (AMP-forming) | H(+) + diphosphate(3-) + AMP + L-valyl-tRNA(Val) <-> L-valine zwitterion + ATP + tRNA(Val) | intracellular | 6.1.1.9 | TALC_01079 | -
L-Alanine:tRNA(Ala) ligase (AMP-forming) | H(+) + diphosphate(3-) + AMP + Ala-tRNA(Ala) <-> ATP + L-alanine zwitterion + tRNA(Ala) | intracellular | 6.1.1.7 | TALC_00416 | -
L-Lysine:tRNALys ligase (AMP-forming) | H(+) + ATP + L-lysinium(1+) + MNXM95609 <-> diphosphate(3-) + AMP + L-lysyl-tRNA(Lys) | intracellular | 6.1.1.6 | TALC_01218 | -
L-Leucine:tRNA(Leu) ligase (AMP-forming) | H(+) + diphosphate(3-) + AMP + Leu-tRNA(Leu) <-> L-leucine zwitterion + ATP + tRNA(Leu) | intracellular | 6.1.1.4 | TALC_00966 | -
L-Threonine:tRNA(Thr) ligase (AMP-forming) | H(+) + diphosphate(3-) + AMP + L-threonyl-tRNA(Thr) <-> L-threonine zwitterion + ATP + tRNA(Thr) | intracellular | 6.1.1.3 | TALC_01204 | -
L-Tryptophan -tRNA(Trp) ligase (AMP-forming) | H(+) + diphosphate(3-) + AMP + L-tryptophyl-tRNA(Trp) <-> ATP + tRNA(Trp) + L-tryptophan zwitterion | intracellular | 6.1.1.2 | TALC_01305 | -
L-Tyrosine:tRNA(Tyr) ligase (AMP-forming) | H(+) + diphosphate(3-) + AMP + L-tyrosyl-tRNA(Tyr) <-> ATP + L-tyrosine zwitterion + tRNA(Tyr) | intracellular | 6.1.1.1 | TALC_00320 | -
L-proline:tRNA(Pro) ligase (AMP-forming) | H(+) + diphosphate(3-) + AMP + L-prolyl-tRNA(Pro) <-> L-proline + ATP + tRNA(Pro) | intracellular | 6.1.1.15 | TALC_00148 | -

Subsystem: Aminoacyl-tRNA biosynthesis